One subsystem of AGORA2 Enterococcus faecalis T19, a genome-scale metabolic model of Enterococcus faecalis T19, version 2.01: 71 reactions and 36 genes.

reaction | equation | compartment | EC | gene rule | PMID
2,3-Cyclic UMP 3-nucleotidohydrolase | 2,3-cyclic UMP(1-) + Water => 3-UMP(2-) + proton | cytosol | 3.1.4.16 | WO7_RS16755 or WO7_RS04180 | -
2,3-Cyclic CMP 3-nucleotidohydrolase | 2,3-Cyclic CMP + Water => 3-cmp + proton | cytosol | 3.1.4.16 | WO7_RS04180 or WO7_RS16755 | -
2,3-Cyclic AMP 3-nucleotidohydrolase | 2,3-Cyclic AMP + Water => 3-AMP(2-) + proton | cytosol | 3.1.4.16 | WO7_RS04180 or WO7_RS16755 | -
2,3-Cyclic GMP 3-nucleotidohydrolase | 2,3-Cyclic GMP + Water => 3-GMP + proton | cytosol | 3.1.4.16 | WO7_RS16755 or WO7_RS04180 | -
Adenylate Kinase | AMP + ATP <=> 2 ADP | cytosol | 2.7.4.3 | 1169300.3.211_17.peg | -
adenylate kinase (Inorganic triphosphate) | AMP + triphosphate(5-) <=> ADP + Diphosphate | cytosol | 2.7.4.3 | WO7_RS04735 | -
Adentylate Kinase (GTP) | AMP + GTP <=> ADP + GDP | cytosol | 2.7.4.10, 2.7.4.4 | 1169300.3.211_17.peg | -
Adenylate Cyclase | ATP => 3,5-cyclic AMP(1-) + Diphosphate | cytosol | 4.6.1.1 | WO7_RS15500 or WO7_RS15500 | -
ADPribose Diphosphatase | ADPribose + Water => AMP + 2 proton + alpha-D-Ribose 5-phosphate | cytosol | 3.6.1.13 | WO7_RS15615 | -
3, 5-Bisphosphate Nucleotidase | Water + adenosine 3,5-bismonophosphate(4-) => AMP + hydrogenphosphate | cytosol | 3.1.3.7, 3.1.3.97 | - | -
ATPcytidine 5-Phosphotransferase | ATP + Cytidine => ADP + CMP + proton | cytosol | 2.7.1.213, 2.7.1.48 | WO7_RS07615 | -
cytidine kinase (GTP) | Cytidine + GTP => CMP + GDP + proton | cytosol | 2.7.1.213, 2.7.1.48 | WO7_RS07615 | -
Cytidylate Kinase (CMP) | ATP + CMP <=> ADP + CDP | cytosol | 2.7.4.14, 2.7.4.25 | WO7_RS10860 | -
adenylate kinase (CTP) | AMP + CTP <=> ADP + CDP | cytosol | - | 1169300.3.211_17.peg | -
Nucleoside-Diphosphate Kinase (ATP:CDP) | ATP + CDP <=> ADP + CTP | cytosol | 2.7.4.6 | WO7_RS16370 | -
ribonucleoside-triphosphate reductase (CTP) | CTP + Reduced thioredoxin => dCTP + Water + Oxidized thioredoxin | cytosol | 1.17.4.2 | WO7_RS15870 | -
adenylate kinase (dCTP) | AMP + dCTP <=> ADP + dCDP | cytosol | - | 1169300.3.211_17.peg | -
Cytidylate Kinase (dCMP) | ATP + dCMP <=> ADP + dCDP | cytosol | 2.7.4.13, 2.7.4.14, 2.7.4.25 | WO7_RS10860 | -
Nucleoside-Diphosphate Kinase (ATP:dCDP) | ATP + dCDP <=> ADP + dCTP | cytosol | 2.7.4.6 | WO7_RS16370 | -
Ribonucleoside-Diphosphate Reductase (CDP) | CDP + Reduced thioredoxin => dCDP + Water + Oxidized thioredoxin | cytosol | 1.17.4.1 | (WO7_RS10570 or WO7_RS05665) and WO7_RS05660 and WO7_RS05655 | -
Deoxyuridine Kinase (ATP:Deoxyuridine) | ATP + Deoxyuridine => ADP + dUMP + proton | cytosol | 2.7.1.145, 2.7.1.21 | WO7_RS14960 | -
Thymidylate Synthase | dUMP + 5,10-Methylenetetrahydrofolate => 7,8-Dihydrofolate + dTMP | cytosol | 2.1.1.45 | 1169300.3.1450_20.peg | -
DTMP Kinase | ATP + dTMP => ADP + dTDP | cytosol | 2.7.4.12, 2.7.4.13, 2.7.4.9 | WO7_RS15920 | -
adenylate kinase (dTTP) | AMP + dTTP <=> ADP + dTDP | cytosol | - | 1169300.3.211_17.peg | -
Nucleoside-Diphosphate Kinase (ATP:dTDP) | ATP + dTDP <=> ADP + dTTP | cytosol | 2.7.4.6 | WO7_RS16370 | -
Deoxyuridine Phosphorylase | Deoxyuridine + hydrogenphosphate <=> 2-Deoxy-D-ribose 1-phosphate + uracil | cytosol | 2.4.2.1, 2.4.2.2, 2.4.2.3, 2.4.2.4 | (WO7_RS04550 or WO7_RS04545) or WO7_RS04495 | -
Inosine hydrolase | Water + Inosine => Hypoxanthine + D-ribose | cytosol | 3.2.2.8 | WO7_RS12700 | -
hypoxanthine dehydrogenase | Water + Hypoxanthine + Nicotinamide adenine dinucleotide => proton + Nicotinamide adenine dinucleotide - reduced + Xanthine | cytosol | 1.17.1.4 | WO7_RS15030 or WO7_RS15030 | -
Purine-Nucleoside Phosphorylase (Xanthosine) | hydrogenphosphate + xanthosine <=> alpha-D-Ribose 1-phosphate + Xanthine | cytosol | 2.4.2.-, 2.4.2.1 | WO7_RS04550 or WO7_RS04545 | -
Purine-Nucleoside Phosphorylase (Adenosine) | Adenosine + hydrogenphosphate <=> Adenine + alpha-D-Ribose 1-phosphate | cytosol | 2.4.2.1 | WO7_RS04550 or WO7_RS04545 | -
adenine deaminase | Adenine + Water + proton => Hypoxanthine + Ammonium | cytosol | 3.5.4.2 | WO7_RS09585 | -
Nucleoside-Diphosphate Kinase (ATP:GDP) | ATP + GDP <=> ADP + GTP | cytosol | 2.7.4.6 | WO7_RS16370 | -
Nucleoside-Diphosphate Kinase (ATP:UDP) | ATP + UDP <=> ADP + UTP | cytosol | 2.7.4.6 | 1169300.3.2517_16.peg | -
CTP Synthase (NH3) | ATP + Ammonium + UTP => ADP + CTP + 2 proton + hydrogenphosphate | cytosol | 6.3.4.2 | WO7_RS09240 | -
UTPcytidine 5-phosphotransferase | Cytidine + UTP => CMP + proton + UDP | cytosol | 2.7.1.48 | WO7_RS07615 | -
ribonucleoside-triphosphate reductase (UTP) | Reduced thioredoxin + UTP => dUTP + Water + Oxidized thioredoxin | cytosol | 1.17.4.2 | WO7_RS15870 | -
adenylate kinase (dUTP) | AMP + dUTP <=> ADP + dUDP | cytosol | - | 1169300.3.211_17.peg | -
Nucleoside-Diphosphate Kinase (ATP:dUDP) | ATP + dUDP <=> ADP + dUTP | cytosol | 2.7.4.6 | WO7_RS16370 | -
Uridine triphosphate:AMP phosphotransferase | AMP + UTP <=> ADP + UDP | cytosol | 2.7.4.10 | 1169300.3.211_17.peg | -
5-Nucleotidase (AMP) | AMP + Water => Adenosine + hydrogenphosphate | cytosol | 3.1.3.5 | WO7_RS04180 | -
Ribonucleoside-Diphosphate Reductase (ADP) | ADP + Reduced thioredoxin => dADP + Water + Oxidized thioredoxin | cytosol | 1.17.4.1 | WO7_RS05660 and (WO7_RS05665 or WO7_RS10570) and WO7_RS05655 | -
adenylate kinase (dATP) | AMP + dATP <=> ADP + dADP | cytosol | - | 1169300.3.211_17.peg | -
guanylate kinase (GMPdATP) | dATP + GMP <=> dADP + GDP | cytosol | 2.7.4.8 | WO7_RS18035 or WO7_RS15150 | -
Nucleoside-Diphosphate Kinase (ATP:dADP) | ATP + dADP <=> ADP + dATP | cytosol | 2.7.4.6 | WO7_RS16370 | -
ATP:AMP Phosphotransferase Ec:2.7.4.11 | ATP + dAMP(2-) <=> ADP + dADP | cytosol | 2.7.4.11 | WO7_RS04735 | -
Ribonucleoside-Diphosphate Reductase (GDP) | GDP + Reduced thioredoxin => dGDP + Water + Oxidized thioredoxin | cytosol | 1.17.4.1 | WO7_RS05655 and (WO7_RS05665 or WO7_RS10570) and WO7_RS05660 | -
adenylate kinase (dGTP) | AMP + dGTP <=> ADP + dGDP | cytosol | - | 1169300.3.211_17.peg | -
Deoxyguanylate Kinase (dGMP:ATP) | ATP + dGMP <=> ADP + dGDP | cytosol | 2.7.4.12, 2.7.4.13, 2.7.4.8 | WO7_RS18035 or WO7_RS15150 | -
Nucleoside-Diphosphate Kinase (ATP:dGDP) | ATP + dGDP <=> ADP + dGTP | cytosol | 2.7.4.6 | WO7_RS16370 | -
Ribonucleoside-Diphosphate Reductase (UDP) | Reduced thioredoxin + UDP => dUDP + Water + Oxidized thioredoxin | cytosol | 1.17.4.1 | WO7_RS05660 and (WO7_RS05665 or WO7_RS10570) and WO7_RS05655 | -
ribonucleoside-triphosphate reductase (ATP) | ATP + Reduced thioredoxin => dATP + Water + Oxidized thioredoxin | cytosol | 1.17.4.2 | WO7_RS15870 | -
ribonucleoside-triphosphate reductase (GTP) | GTP + Reduced thioredoxin => dGTP + Water + Oxidized thioredoxin | cytosol | 1.17.4.2 | WO7_RS15870 | -
Sulfate Adenylyltransferase | ATP + proton + sulfate => 5-adenylyl sulfate(2-) + Diphosphate | cytosol | 2.7.7.4 | 1169300.3.1275_11.peg | -
Thymidine Kinase (ATP:Thymidine) | ATP + Thymidine => ADP + dTMP + proton | cytosol | 2.7.1.145, 2.7.1.21 | WO7_RS14960 | -
uridylate kinase (UMP) | ATP + UMP => ADP + UDP | cytosol | 2.7.4.22 | 1169300.3.2135_15.peg | -
Adenylosuccinate Synthase | L-aspartate + GTP + IMP => N6-(1,2-Dicarboxyethyl)-AMP + GDP + 2 proton + hydrogenphosphate | cytosol | 6.3.4.4 | 1169300.3.56.peg | -
ITPcytidine 5-phosphotransferase | Cytidine + ITP(3-) => CMP + proton + IDP(3-) | cytosol | 2.7.4.14 | WO7_RS10860 | -
Nucleoside-Diphosphate Kinase (ATP:IDP) | ATP + IDP(3-) <=> ADP + ITP(3-) | cytosol | 2.7.4.6 | WO7_RS16370 | -
Deoxyadenosine Deaminase | 2-deoxyadenosine + Water + proton => Deoxyinosine + Ammonium | cytosol | 3.5.4.4 | WO7_RS04485 | -
Deoxyadenosine Kinase | ATP + 2-deoxyadenosine => ADP + dAMP(2-) + proton | cytosol | 2.7.1.145, 2.7.1.74, 2.7.1.76 | WO7_RS07180 and WO7_RS07180 | -
5-Nucleotidase (dAMP) | dAMP(2-) + Water => 2-deoxyadenosine + hydrogenphosphate | cytosol | 3.1.3.5, 3.1.3.89 | WO7_RS04180 | -
Guanylate Kinase (GMP:ATP) | ATP + GMP <=> ADP + GDP | cytosol | 2.7.4.8 | WO7_RS15150 or WO7_RS18035 | -
GMP Reductase | GMP + 2 proton + Nicotinamide adenine dinucleotide phosphate - reduced => IMP + Nicotinamide adenine dinucleotide phosphate + Ammonium | cytosol | 1.7.1.7 | 1169300.3.2164.peg | -
IMP Dehydrogenase | Water + IMP + Nicotinamide adenine dinucleotide => proton + Nicotinamide adenine dinucleotide - reduced + Xanthosine 5-phosphate | cytosol | 1.1.1.205 | 1169300.3.156_19.peg or 1169300.3.1814_19.peg | -
GMP Synthase | ATP + L-glutamine + Water + Xanthosine 5-phosphate => AMP + L-glutamate + GMP + 2 proton + Diphosphate | cytosol | 6.3.5.2 | 1169300.3.4_17.peg | -
5-Nucleotidase (GMP) | GMP + Water => Guanosine + hydrogenphosphate | cytosol | 3.1.3.5 | WO7_RS04180 | -
Guanosine ribohydrolase | Guanosine + Water => Guanine + D-ribose | cytosol | 3.2.2.1 | WO7_RS12700 | -
5-Nucleotidase (XMP) | Water + Xanthosine 5-phosphate => hydrogenphosphate + xanthosine | cytosol | 3.1.3.5 | WO7_RS04180 | -
Xanthosine hydrolase | Water + xanthosine => D-ribose + Xanthine | cytosol | 3.2.2.8 | WO7_RS12700 | -
5-Nucleotidase (dGMP) | dGMP + Water => Deoxyguanosine + hydrogenphosphate | cytosol | 3.1.3.5, 3.1.3.89 | WO7_RS04180 | -
ATP:Deoxyguanosine 5-Phosphotransferase | ATP + Deoxyguanosine => ADP + dGMP + proton | cytosol | 2.7.1.113 | WO7_RS07180 and WO7_RS07180 | -

Subsystem: Nucleotide interconversion